Pyruvate metabolism in Yarrowia lipolytica
Subsystem of v4.1.2 (Halion1/dFBA-Y.lipo), a genome-scale metabolic model of Yarrowia lipolytica. It holds 50 reactions and 47 genes.

reaction | equation | compartment | EC | gene rule | PMID
(S)-lactate:ferricytochrome-c 2-oxidoreductase | (S)-lactate [cytoplasm] + 2 ferricytochrome c [mitochondrion] => 2 ferrocytochrome c [mitochondrion] + pyruvate [cytoplasm] | several | 1.1.2.3 | YALI0E21307g and YALI0D09273g | -
pyruvate carboxylase | ATP + bicarbonate + pyruvate => ADP + H+ + oxaloacetate + phosphate | cytoplasm | 6.4.1.1 | YALI0C24101g or YALI0E07271g | -
malate dehydrogenase, cytoplasmic | (S)-malate + NAD <=> H+ + NADH + oxaloacetate | cytoplasm | 1.1.1.37 | YALI0E14190g | 11914276
phosphoenolpyruvate carboxykinase | ATP + oxaloacetate => ADP + CO2 + phosphoenolpyruvate | cytoplasm | 4.1.1.49 | YALI0C16995g | -
pyruvate kinase | ADP + H+ + phosphoenolpyruvate => ATP + pyruvate | cytoplasm | 2.7.1.40 | YALI0F09185g | 6185493
acetyl-CoA synthetase nuclear | ATP + CoA + acetate => acetyl-CoA + AMP + diphosphate | nucleus | 6.2.1.1 | YALI0F05962g | 16857587
homocitrate synthase | 2-oxoglutarate + acetyl-CoA + H2O => CoA + H+ + homocitrate | nucleus | 2.3.3.14 | YALI0F31075g | -
aldehyde dehydrogenase (acetylaldehyde, NAD) | acetaldehyde + H2O + NAD => acetate + 2 H+ + NADH | mitochondrion | 1.2.1.5 | YALI0C03025g or YALI0D07942g or YALI0E00264g or YALI0F04444g | 15256563
acetyl-CoA synthetase | acetate + ATP + CoA => acetyl-CoA + AMP + diphosphate | mitochondrion | 6.2.1.1 | YALI0F05962g | -
2-isopropylmalate synthase | 3-methyl-2-oxobutanoate + acetyl-CoA + H2O => CoA + H+ + 2-isopropylmalate | mitochondrion | 2.3.3.13 | YALI0B07447g | 6090272
acetyl-CoA C-acetyltransferase | 2 acetyl-CoA => acetoacetyl-CoA + CoA | mitochondrion | 2.3.1.9 | YALI0B08536g or YALI0E11099g | -
acetyl-Coa carboxylase | acetyl-CoA + ATP + bicarbonate => ADP + H+ + phosphate + malonyl-CoA | mitochondrion | 6.3.4.14, 6.4.1.2 | YALI0C11407g | 14761959
acetyl-CoA hydrolase | acetyl-CoA + H2O => acetate + CoA + H+ | mitochondrion | 3.1.2.1 | YALI0E30965g | -
succinyl-CoA:acetate CoA transferase | acetate + succinyl-CoA <=> acetyl-CoA + succinate | mitochondrion | 3.1.2.1 | YALI0E30965g | 19298859
homocitrate synthase | 2-oxoglutarate + acetyl-CoA + H2O => CoA + H+ + homocitrate | mitochondrion | 2.3.3.14 | YALI0F31075g | -
aldehyde dehydrogenase (acetylaldehyde, NADP) | acetaldehyde + H2O + NADP(+) => acetate + 2 H+ + NADPH | mitochondrion | 1.2.1.5 | YALI0C03025g or YALI0D07942g or YALI0E00264g or YALI0F04444g | 15256563
aldehyde dehydrogenase (indole-3-acetaldehyde, NAD) | H2O + indol-3-ylacetaldehyde + NAD => 2 H+ + indole-3-acetate + NADH | mitochondrion | 1.2.1.5 | YALI0C03025g or YALI0D07942g or YALI0E00264g or YALI0F04444g | -
aldehyde dehydrogenase (indole-3-acetaldehyde, NADP) | H2O + indol-3-ylacetaldehyde + NADP(+) => 2 H+ + indole-3-acetate + NADPH | mitochondrion | 1.2.1.5 | YALI0C03025g or YALI0D07942g or YALI0E00264g or YALI0F04444g | 9675847
Aminobutyraldehyde dehydrogenase | 4-aminobutanal + H2O + NAD => gamma-aminobutyrate + 2 H+ + NADH | mitochondrion | 1.2.1.5 | YALI0C03025g or YALI0D07942g or YALI0E00264g or YALI0F04444g | -
fumarase | fumarate + H2O <=> (S)-malate | mitochondrion | 4.2.1.2 | YALI0C06776g | 9627400
malate dehydrogenase | (S)-malate + NAD <=> H+ + NADH + oxaloacetate | mitochondrion | 1.1.1.37 | YALI0D16753g or YALI0E14190g | 9175438
malic enzyme (NAD) | (S)-malate + NAD => CO2 + NADH + pyruvate | mitochondrion | 1.1.1.38 | YALI0E18634g | 9603875, 15491864, 22851014
pyruvate dehydrogenase | CoA + NAD + pyruvate => acetyl-CoA + CO2 + NADH | mitochondrion | 1.2.4.1, 1.8.1.4, 2.3.1.12 | YALI0E27005g and YALI0F20702g and YALI0D20768g and YALI0B09845g and YALI0D23683g | 8433986
malic enzyme (NADP) | (S)-malate + NADP(+) => CO2 + NADPH + pyruvate | mitochondrion | 1.1.1.38 | YALI0E18634g | 9603875, 15491864, 22851014
fumarase, cytoplasmic | fumarate + H2O <=> (S)-malate | cytoplasm | 4.2.1.2 | YALI0C06776g | 11585823, 20231875
glycine cleavage system | L-glycine + NAD + THF => 5,10-methylenetetrahydrofolate + ammonium + CO2 + NADH | mitochondrion | 1.4.4.2, 1.8.1.4, 2.1.2.10 | YALI0E00242g and YALI0F02849g and YALI0D20768g and YALI0A09856g | -
hydroxyacylglutathione hydrolase | (R)-S-lactoylglutathione + H2O => (R)-lactate + glutathione + H+ | mitochondrion | 3.1.2.6 | YALI0D06974g | -
(R)-lactate:ferricytochrome-c 2-oxidoreductase | (R)-lactate + 2 ferricytochrome c => 2 ferrocytochrome c + pyruvate | mitochondrion | 1.1.2.4, 1.1.99.- | (YALI0C06446g and YALI0D09273g) or (YALI0E03212g and YALI0D09273g) | -
L-lactaldehyde:NADP+ 1-oxidoreductase | H+ + methylglyoxal + NADPH => (S)-lactaldehyde + NADP(+) | cytoplasm | 1.1.1.-, 1.1.1.21, 1.1.1.265, 1.1.1.283 | YALI0B08052g or YALI0C20251g or YALI0D07062g or YALI0D07634g or YALI0D08778g or YALI0D11616g or YALI0D12386g or YALI0F09097g or YALI0F24937g | 12722185
aldehyde dehydrogenase (acetaldehyde, NADP) | acetaldehyde + H2O + NADP(+) => acetate + 2 H+ + NADPH | cytoplasm | 1.2.1.4 | YALI0C03025g or YALI0D07942g or YALI0E00264g or YALI0F04444g | 15256563
acetyl-CoA synthetase | acetate + ATP + CoA => acetyl-CoA + AMP + diphosphate | cytoplasm | 6.2.1.1 | YALI0F05962g | 8910545
2-isopropylmalate synthase | 3-methyl-2-oxobutanoate + acetyl-CoA + H2O => 2-isopropylmalate + CoA + H+ | cytoplasm | 2.3.3.13 | YALI0B07447g | 6090272
acetyl-CoA C-acetyltransferase | 2 acetyl-CoA => acetoacetyl-CoA + CoA | cytoplasm | 2.3.1.9 | YALI0B08536g or YALI0E11099g | -
acetyl-CoA carboxylase, reaction | acetyl-CoA + ATP + bicarbonate => ADP + H+ + malonyl-CoA + phosphate | cytoplasm | 6.3.4.14 | YALI0E30591g and YALI0C11407g | -
malate synthase | acetyl-CoA + glyoxylate + H2O => (S)-malate + CoA + H+ | cytoplasm | 2.3.3.9 | YALI0D19140g or YALI0E15708g | -
aldehyde dehydrogenase (indole-3-acetaldehyde, NADP) | H2O + indol-3-ylacetaldehyde + NADP(+) => 2 H+ + indole-3-acetate + NADPH | cytoplasm | 1.2.1.4 | YALI0C03025g or YALI0D07942g or YALI0E00264g or YALI0F04444g | -
malate synthase | acetyl-CoA + glyoxylate + H2O => (S)-malate + CoA + H+ | peroxisome | 2.3.3.9 | YALI0D19140g or YALI0E15708g | 11846793
malate dehydrogenase, peroxisomal | (S)-malate + NAD <=> H+ + NADH + oxaloacetate | peroxisome | 1.1.1.37 | YALI0D16753g or YALI0E14190g | 9175438
tetrahydrofolate aminomethyltransferase | 5,10-methenyl-THF + H2O => 5-formyltetrahydrofolic acid + H+ | mitochondrion | 1.4.4.2, 1.8.1.4, 2.1.2.10 | YALI0E00242g and YALI0F02849g and YALI0D20768g and YALI0A09856g | -
(R)-lactate:ferricytochrome-c 2-oxidoreductase | (R)-lactate [cytoplasm] + 2 ferricytochrome c [mitochondrion] => 2 ferrocytochrome c [mitochondrion] + pyruvate [cytoplasm] | several | 1.1.2.4, 1.1.99.- | (YALI0C06446g and YALI0D09273g) or (YALI0E03212g and YALI0D09273g) | -
glycine-cleavage complex (lipoamide) | H+ + L-glycine + lipoamide => CO2 + S(8)-aminomethyldihydrolipoamide | mitochondrion | 1.4.4.2, 1.8.1.4, 2.1.2.10 | YALI0E00242g and YALI0F02849g and YALI0D20768g and YALI0A09856g | -
glycine-cleavage system (lipoamide) | S(8)-aminomethyldihydrolipoamide + THF => 5,10-methylenetetrahydrofolate + ammonium + dihydrolipoamide | mitochondrion | 1.4.4.2, 1.8.1.4, 2.1.2.10 | YALI0E00242g and YALI0F02849g and YALI0D20768g and YALI0A09856g | -
glycine-cleavage complex (lipoamide) | dihydrolipoamide + NAD => H+ + lipoamide + NADH | mitochondrion | 1.2.4.2, 1.4.4.2, 1.8.1.4, 2.1.2.10, 2.3.1.61 | YALI0E00242g and YALI0F02849g and YALI0D20768g and YALI0A09856g | -
oxoglutarate dehydrogenase (lipoamide) | 2-oxoglutarate + H+ + lipoamide => CO2 + S(8)-succinyldihydrolipoamide | mitochondrion | 1.2.4.2, 1.8.1.4, 2.3.1.61 | YALI0E16929g and YALI0D20768g and YALI0E33517g | 10224250
oxoglutarate dehydrogenase (dihydrolipoamide S-succinyltransferase) | CoA + S(8)-succinyldihydrolipoamide => dihydrolipoamide + succinyl-CoA | mitochondrion | 1.2.4.2, 1.8.1.4, 2.3.1.61 | YALI0E16929g and YALI0D20768g and YALI0E33517g | 2178788
glycine-cleavage complex (lipoylprotein) | H+ + L-glycine + lipoylprotein => CO2 + S(8)-aminomethyldihydrolipoylprotein | mitochondrion | 1.4.4.2, 1.8.1.4, 2.1.2.10 | YALI0E00242g and YALI0F02849g and YALI0D20768g and YALI0A09856g | -
glycine-cleavage complex (lipoylprotein) | S(8)-aminomethyldihydrolipoylprotein + THF => 5,10-methylenetetrahydrofolate + ammonium + dihydrolipoylprotein | mitochondrion | 1.4.4.2, 1.8.1.4, 2.1.2.10 | YALI0E00242g and YALI0F02849g and YALI0D20768g and YALI0A09856g | -
glycine-cleavage complex (lipoylprotein) | dihydrolipoylprotein + NAD => H+ + lipoylprotein + NADH | mitochondrion | 1.4.4.2, 1.8.1.4, 2.1.2.10 | YALI0E00242g and YALI0F02849g and YALI0D20768g and YALI0A09856g | -
hydroxyacylglutathione hydrolase | (R)-S-lactoylglutathione + H2O => (R)-lactate + glutathione + H+ | cytoplasm | 3.1.2.6 | YALI0D06974g | -
lactoylglutathione lyase | glutathione + methylglyoxal => (R)-S-lactoylglutathione | cytoplasm | 4.4.1.5 | YALI0E24057g | -

Genes: YALI0C06446g, YALI0D09273g, YALI0E03212g, YALI0E21307g, YALI0B07447g, YALI0B08536g, YALI0E11099g, YALI0C11407g, YALI0E30591g, YALI0E30965g, YALI0F05962g, YALI0C03025g, YALI0D07942g, YALI0E00264g, YALI0F04444g, YALI0C06776g, YALI0E00242g, YALI0F02849g, YALI0D20768g, YALI0A09856g, YALI0F31075g, YALI0D06974g, YALI0B08052g, YALI0C20251g, YALI0D07062g, YALI0D07634g, YALI0D08778g, YALI0D11616g, YALI0D12386g, YALI0F09097g, YALI0F24937g, YALI0E24057g, YALI0D16753g, YALI0E14190g, YALI0D19140g, YALI0E15708g, YALI0E18634g, YALI0E16929g, YALI0E33517g, YALI0C16995g, YALI0C24101g, YALI0E07271g, YALI0E27005g, YALI0F20702g, YALI0B09845g, YALI0D23683g, YALI0F09185g